AGORA2 Streptococcus agalactiae GB00919: Geraniol degradation
Organism: Streptococcus agalactiae GB00919
3 reactions and 5 genes.

reaction | equation | compartment | EC | gene rule | PMID
GRNLOR: geranial:NAD+ oxidoreductase | H2O + NAD+ + trans-Citral ⇌ Geranic acid + 2 H+ + NADH | cytosol | - | WP_000542450.1 or SAG0358_RS0111360 | -
HMHOR: 3-hydroxy-5-methylhex-4-enoyl-CoA:NAD+ oxidoreductase | 3-Hydroxy-5-methylhex-4-enoyl-CoA + NAD+ ⇌ 5-Methyl-3-oxo-4-hexenoyl-CoA + H+ + NADH | cytosol | - | SAG0358_RS0109455 | -
HMPGCOAAL: 3-hydroxy-3-(4-methylpent-3-en-1-yl)glutaryl-CoA acetate-lyase | 3-Hydroxy-3-(4-methylpent-3-en-1-yl)glutaryl-CoA ⇌ 7-Methyl-3-oxo-6-octenoyl-CoA + Acetate | cytosol | - | SAG0358_RS0110065 or WP_000654092.1 | -